Lactobacillus delbrueckii subsp. bulgaricus ND02 (Tjmoutinho/Lactobacillus): Sphingolipid metabolism
Organism: Lactobacillus delbrueckii subsp. bulgaricus ND02
3 reactions and 2 genes.
The model file names no subsystems; reactions are grouped by the subsystem or pathway that their identifiers have in BiGG, VMH, KEGG or MetaCyc, so a group may be only a fragment of its pathway.

1. beta-D-Galactosyl-1,4-beta-D-glucosylceramide galactohydrolase (rxn11567_c), EC 3.2.1.23
   H2O + LacCer <=> Galactose + Glucocerebroside  (cytosol)
   Genes: 767455_._3_._peg_._1086

2. beta-D-Galactosyl-1,4-beta-D-glucosylceramide galactohydrolase (rxn02409_c), EC 3.2.1.23
   H2O + LacCer <=> beta D-Galactose + Glucocerebroside  (cytosol)
   Genes: 767455_._3_._peg_._1086

3. Sphingomyelin cholinephosphohydrolase (rxn01844_c), EC 3.1.4.12
   H2O + Sphingomyelin <=> H+ + Ceramide + Phosphocholine  (cytosol)
   Genes: 767455_._3_._peg_._750

Genes: 767455_._3_._peg_._1086, 767455_._3_._peg_._750